Organism: Rattus norvegicus
Category: Metabolic
Propagated by homology from PW017225

Description:
A triglyceride (TG, triacylglycerol, TAG, or triacylglyceride) is an ester derived from glycerol and three fatty acids. Triglycerides are the main constituents of body fat in humans and other animals, as well as vegetable fat. They are also present in the blood to enable the bidirectional transference of adipose fat and blood glucose from the liver, and are a major component of human skin oils. (Wikipedia) De novo biosynthesis of triglycerides is also known as the phosphatidic acid pathway, and it is mainly associated with the liver and adipose tissue. All membrane-localized enzymes are coloured dark green in the image. First, dihydroxyacetone phosphate (or glycerone phosphate) from glycolysis is used by the cytosolic enzyme glycerol-3-phosphate dehydrogenase [NAD(+)] to synthesize sn-glycerol 3-phosphate. Second, the mitochondrial outer membrane enzyme glycerol-3-phosphate acyltransferase esterifies an acyl-group to the sn-1 position of sn-glycerol 3-phosphate to form 1-acyl-sn-glycerol 3-phosphate (lysophosphatidic acid or LPA). The next three steps are localized to the endoplasmic reticulum membrane. The enzyme 1-acyl-sn-glycerol-3-phosphate acyltransferase converts LPA into phosphatidic acid (1,2-diacyl-sn-glycerol 3-phosphate) by esterifying an acyl-group to the sn-2 position of the glycerol backbone. Next, magnesium-dependent phosphatidate phosphatase catalyzes the conversion of phosphatidic acid into diacylglycerol. Last, the enzyme diacylglycerol O-acyltransferase synthesizes triacylglycerol from diacylglycerol and a fatty acyl-CoA.

Proteins:
Glycerol-3-phosphate dehydrogenase [NAD(+)], cytoplasmic (Gpd1, Q5I0F4)

Metabolites:
Coenzyme A; DG(14:0/22:0/0:0); Dihydroxyacetone phosphate; Docosanoyl-CoA; Glycerol 3-phosphate; Hydrogen Ion; LysoPA(14:0/0:0); NAD; NADH; PA(14:0/22:0); Phosphate; Tetradecanoyl-CoA ; TG(14:0/22:0/18:3(9Z,12Z,15Z)); Water; α-Linolenoyl-CoA

Reactions among these elements:
1. Dihydroxyacetone phosphate + NADH => Glycerol 3-phosphate + NAD; catalysed by Glycerol-3-phosphate dehydrogenase [NAD(+)], cytoplasmic
2. Tetradecanoyl-CoA  + Glycerol 3-phosphate => Coenzyme A + LysoPA(14:0/0:0); catalysed by Glycerol-3-phosphate acyltransferase (Gpat2), glycerol-3-phosphate acyltransferase
3. LysoPA(14:0/0:0) + Docosanoyl-CoA => Coenzyme A + PA(14:0/22:0); catalysed by 1-Acyl-sn-glycerol-3-phosphate acyltransferase
4. PA(14:0/22:0) + Water => DG(14:0/22:0/0:0) + Phosphate; catalysed by Phosphatidate phosphatase
5. DG(14:0/22:0/0:0) + α-Linolenoyl-CoA => TG(14:0/22:0/18:3(9Z,12Z,15Z)) + Coenzyme A; catalysed by Diacylglycerol O-acyltransferase

Pathway: De Novo Triacylglycerol Biosynthesis TG(14:0/22:0/18:3(9Z,12Z,15Z)) (PW169064)